One subsystem of B_producta (DriesClose/Validation-PaRMMoSaHN), a genome-scale metabolic model of an organism or community that the file does not name: 3 reactions and 1 gene.

1. 3-oxoadipate:NAD+ oxidoreductase, EC 1.3.1.32
   H+ + NADH + Maleylacetate -> NAD + 3-Oxoadipate  (cytosol)
   Genes: OCPOBL_13455
   KEGG R02988; MetaNetX MNXR107871

2. 3-oxoadipate:NADP+ oxidoreductase, EC 1.3.1.32
   H+ + NADPH + Maleylacetate -> NADP + 3-Oxoadipate  (cytosol)
   Genes: OCPOBL_13455
   KEGG R02989; MetaNetX MNXR107872

3. maleylacetate reductase, EC 1.3.1.32
   H+ + NADH + 5-Methylmaleylacetate -> NAD + 2-Methyl-3-oxoadipate  (cytosol)
   Genes: OCPOBL_13455

Subsystem: 3,4,6-trichlorocatechol degradation